One subsystem of KBase model GCF_000732925.1, a genome-scale metabolic model of Amycolatopsis japonica: 7 reactions and 4 genes.
The model file names no subsystems; reactions are grouped by the subsystem or pathway that their identifiers have in BiGG, VMH, KEGG or MetaCyc, so a group may be only a fragment of its pathway.

- H2O + Bactoprenyl diphosphate => Phosphate + 2 H+ + Undecaprenylphosphate in the cytosol. Undecaprenyl-diphosphate phosphohydrolase (EC 3.6.1.27), encoded by AJAP_RS18130.
- Undecaprenylphosphate + UDPMurAc(oyl-L-Ala-D-gamma-Glu-L-Lys-D-Ala-D-Ala) <=> UMP + MurAc(oyl-L-Ala-D-gamma-Glu-L-Lys-D-Ala-D-Ala)-diphospho- undecaprenol in the cytosol. UDPMurAc(oyl-L-Ala-D-gamma-Glu-L-Lys-D-Ala-D-Ala):undecaprenyl-phosphate phospho-N-acetylmuramoyl-pentapeptide-transferase (EC 2.7.8.13), encoded by mraY [AJAP_RS27020].
- Undecaprenylphosphate + UDP-N-acetylmuramoyl-L-alanyl-D-glutamyl-6-carboxy-L-lysyl-D-alanyl- D-alanine <=> UMP + Undecaprenyl-diphospho-N-acetylmuramoyl-L-alanyl-D-glutamyl-meso-2-6-diaminopimeloyl-D-alanyl-D-alanine in the cytosol. UDP-N-acetylmuramoyl-L-alanyl-gamma-D-glutamyl-meso-2,6-diaminopimeloyl-D-alanyl-D-alanine:undecaprenyl-phosphate phospho-N-acetylmuramoyl-pentapeptide-transferase (EC 2.7.8.13), encoded by mraY [AJAP_RS27020].
- UDP-N-acetylglucosamine + Undecaprenyl-diphospho-N-acetylmuramoyl-L-alanyl-D-glutamyl-meso-2-6-diaminopimeloyl-D-alanyl-D-alanine <=> UDP + Undecaprenyl-diphospho-N-acetylmuramoyl--N-acetylglucosamine-L-ala-D-glu-meso-2-6-diaminopimeloyl-D-ala-D-ala in the cytosol. UDP-N-acetyl-D-glucosamine:undecaprenyl-diphospho-N-acetylmuramoyl-L-alanyl-gamma-D-glutamyl-meso-2,6-diaminopimeloyl-D-alanyl-D-alanine 4-beta-N-acetylglucosaminlytransferase (EC 2.4.1.227), encoded by murG [AJAP_RS27005].
- ATP + NH3 + Undecaprenyl-diphospho-N-acetylmuramoyl--N-acetylglucosamine-L-ala-D-glu-meso-2-6-diaminopimeloyl-D-ala-D-ala => ADP + Phosphate + H+ + Undecaprenyl-diphospho-N-acetylmuramoyl-(N-acetylglucosamine)-L-alanyl-D-glutaminyl-meso-2,6-diaminopimeloyl-D-alanyl-D-alanine in the cytosol. Undecaprenyl-diphospho-N-acetylmuramoyl-(N-acetylglucosamine)- (EC 6.3.1.2), encoded by glnA [AJAP_RS33045] and glnA [AJAP_RS32990].
- UDP-N-acetylglucosamine + MurAc(oyl-L-Ala-D-gamma-Glu-L-Lys-D-Ala-D-Ala)-diphospho- undecaprenol <=> UDP + Undecaprenyl-diphospho-N-acetylmuramoyl-(N-acetylglucosamine)-L-alanyl-gamma-D-glutamyl-L-lysyl-D-alanyl-D-alanine in the cytosol. UDP-N-acetyl-D-glucosamine:N-acetyl-alpha-D-muramyl(oyl-L-Ala-gamma-D-Glu-L-Lys-D-Ala-D-Ala)-diphosphoundecaprenol 4-beta-N-acetylglucosaminlytransferase (EC 2.4.1.227), encoded by murG [AJAP_RS27005].
- ATP + NH3 + Undecaprenyl-diphospho-N-acetylmuramoyl-(N-acetylglucosamine)-L-alanyl-gamma-D-glutamyl-L-lysyl-D-alanyl-D-alanine => ADP + Phosphate + H+ + Undecaprenyl-diphospho-N-acetylmuramoyl-(N-acetylglucosamine)-L-alanyl-D-isoglutaminyl-L-lysyl-D-alanyl-D-alanine in the cytosol. Undecaprenyl-diphospho-N-acetylmuramoyl-(N-acetylglucosamine)-L-alanyl-gamma-D-glutamyl-L-lysyl-D-alanyl-D-alanine:ammonia ligase (ADP-forming) (EC 6.3.5.-), encoded by glnA [AJAP_RS33045] and glnA [AJAP_RS32990].

Subsystem: Peptidoglycan biosynthesis